Microbial metabolism in diverse environments - Sulfurospirillum barnesii
KEGG pathway sba01120
Organism: Sulfurospirillum barnesii (Prokaryotes > Bacteria > Campylobacterota > Sulfurospirillum)
Derived from the reference map by orthology, which does not show that the pathway is active here.
Class: Pathway map

[Pentose phosphate pathway, non-oxidative phase, fructose-6P => ribose-5P (module M00007, complete in this genome)]
1. D-Fructose 6-phosphate + D-Glyceraldehyde 3-phosphate <=> D-Erythrose 4-phosphate + D-Xylulose 5-phosphate (R01067, EC 2.2.1.1). Catalysed by transketolase: Sulba_2048.
2. D-Erythrose 4-phosphate + D-Fructose 6-phosphate <=> Sedoheptulose 7-phosphate + D-Glyceraldehyde 3-phosphate. Sedoheptulose 7-phosphate + D-Glyceraldehyde 3-phosphate <=> D-Erythrose 4-phosphate + D-Fructose 6-phosphate (R08575, EC 2.2.1.2). Catalysed by transaldolase: Sulba_0227.
3. Sedoheptulose 7-phosphate + D-Glyceraldehyde 3-phosphate <=> D-Ribose 5-phosphate + D-Xylulose 5-phosphate (R01641, EC 2.2.1.1). Catalysed by transketolase: Sulba_2048.
4. D-Xylulose 5-phosphate <=> D-Ribulose 5-phosphate. D-Ribulose 5-phosphate <=> D-Xylulose 5-phosphate (R01529, EC 5.1.3.1). Catalysed by ribulose-phosphate 3-epimerase: Sulba_1674.
5. D-Ribulose 5-phosphate <=> D-Ribose 5-phosphate. D-Ribose 5-phosphate <=> D-Ribulose 5-phosphate (R01056, EC 5.3.1.6). Catalysed by ribose 5-phosphate isomerase B: Sulba_0893.

[Dissimilatory nitrate reduction, nitrate => ammonia (module M00530, complete in this genome)]
1. Nitrate => Nitrite. Nitrite + Acceptor + H2O <=> Nitrate + Reduced acceptor (R00798, EC 1.7.99.-). Catalysed by nitrate reductase (cytochrome): Sulba_0795; nitrate reductase (cytochrome), electron transfer subunit: Sulba_0798. Alternatively: 2 Ferrocytochrome + Nitrate <=> 2 Ferricytochrome + Nitrite + H2O (R03071, EC 1.9.6.1). Catalysed by nitrate reductase (cytochrome): Sulba_0795.
2. Nitrite <=> Ammonia. Ammonia + 2 H2O + 6 Ferricytochrome c <=> Nitrite + 6 Ferrocytochrome c + 6 H+ (R05712, EC 1.7.2.2). Catalysed by nitrite reductase (cytochrome c-552): Sulba_0774; cytochrome c nitrite reductase small subunit: Sulba_0773.

[Phosphate acetyltransferase-acetate kinase pathway, acetyl-CoA => acetate (module M00579, complete in this genome)]
1. Acetyl-CoA <=> Acetyl phosphate. Acetyl-CoA + Orthophosphate <=> CoA + Acetyl phosphate (R00230, EC 2.3.1.8). Catalysed by phosphate acetyltransferase: Sulba_1219.
2. Acetyl phosphate <=> Acetate. ATP + Acetate <=> ADP + Acetyl phosphate (R00315, EC 2.7.2.1). Catalysed by acetate kinase: Sulba_1220.

[Reductive citrate cycle (Arnon-Buchanan cycle) (module M00173, partly present)]
1. Acetyl-CoA <=> Pyruvate. 2 Reduced ferredoxin + Acetyl-CoA + CO2 + 2 H+ <=> 2 Oxidized ferredoxin + Pyruvate + CoA (R01196, EC 1.2.7.1, 1.2.7.11). Catalysed by 2-oxoglutarate/2-oxoacid ferredoxin oxidoreductase subunit alpha: Sulba_1169; 2-oxoglutarate/2-oxoacid ferredoxin oxidoreductase subunit beta: Sulba_1170; pyruvate-ferredoxin/flavodoxin oxidoreductase: Sulba_2012. Alternatively: Pyruvate + CoA + Oxidized flavodoxin <=> Acetyl-CoA + CO2 + Reduced flavodoxin (R10866, EC 1.2.8.1). Catalysed by pyruvate-ferredoxin/flavodoxin oxidoreductase: Sulba_2012.
2. Pyruvate <=> Phosphoenolpyruvate. ATP + Pyruvate + H2O <=> AMP + Phosphoenolpyruvate + Orthophosphate (R00199, EC 2.7.9.2). Catalysed by pyruvate, water dikinase: Sulba_1271.
3. Phosphoenolpyruvate <=> Oxaloacetate. Reaction R00345. No gene is listed for this step.
  Alternative to steps 2-3: Pyruvate <=> Oxaloacetate. ATP + Pyruvate + HCO3- <=> ADP + Orthophosphate + Oxaloacetate (R00344, EC 6.4.1.1). Catalysed by pyruvate carboxylase subunit B: Sulba_0659.
4. Oxaloacetate <=> (S)-Malate. (S)-Malate + NAD+ <=> Oxaloacetate + NADH + H+ (R00342, EC 1.1.1.37). Catalysed by malate dehydrogenase: Sulba_1164.
5. (S)-Malate <=> Fumarate. (S)-Malate <=> Fumarate + H2O (R01082, EC 4.2.1.2). Catalysed by fumarate hydratase subunit alpha: Sulba_1331; fumarate hydratase subunit beta: Sulba_1330; fumarate hydratase, class II: Sulba_1174.
6. Fumarate <=> Succinate. Quinone + Succinate <=> Hydroquinone + Fumarate (R02164, EC 1.3.5.1). Catalysed by succinate dehydrogenase flavoprotein subunit: Sulba_0440; succinate dehydrogenase iron-sulfur subunit: Sulba_0738; succinate dehydrogenase cytochrome b subunit: Sulba_0739, Sulba_1079; succinate dehydrogenase iron-sulfur subunit: Sulba_0441; succinate dehydrogenase subunit C: Sulba_0439.
7. Succinate <=> Succinyl-CoA. ATP + Succinate + CoA <=> ADP + Orthophosphate + Succinyl-CoA (R00405, EC 6.2.1.5). Catalysed by succinyl-CoA synthetase alpha subunit: Sulba_1166; succinyl-CoA synthetase beta subunit: Sulba_1165.
8. Succinyl-CoA <=> 2-Oxoglutarate. 2 Reduced ferredoxin + Succinyl-CoA + CO2 + 2 H+ <=> 2 Oxidized ferredoxin + 2-Oxoglutarate + CoA (R01197, EC 1.2.7.11, 1.2.7.3). Catalysed by 2-oxoglutarate/2-oxoacid ferredoxin oxidoreductase subunit alpha: Sulba_1169; 2-oxoglutarate/2-oxoacid ferredoxin oxidoreductase subunit beta: Sulba_1170; 2-oxoglutarate ferredoxin oxidoreductase subunit delta: Sulba_1168; 2-oxoglutarate ferredoxin oxidoreductase subunit gamma: Sulba_1171.
9. 2-Oxoglutarate <=> Isocitrate. Isocitrate + NADP+ <=> 2-Oxoglutarate + CO2 + NADPH + H+ (R00267, EC 1.1.1.42). Catalysed by isocitrate dehydrogenase: Sulba_1163.
10. Isocitrate <=> cis-Aconitate. Isocitrate <=> cis-Aconitate + H2O (R01900, EC 4.2.1.3). Catalysed by aconitate hydratase 2 / 2-methylisocitrate dehydratase: Sulba_1269.
11. cis-Aconitate <=> Citrate. Citrate <=> cis-Aconitate + H2O (R01325, EC 4.2.1.3). Catalysed by aconitate hydratase 2 / 2-methylisocitrate dehydratase: Sulba_1269.
12. Citrate <=> (3S)-Citryl-CoA. Reaction R01322. No gene is listed for this step.
13. (3S)-Citryl-CoA <=> Oxaloacetate + Acetyl-CoA. Reaction R00354. No gene is listed for this step.

[Reductive pentose phosphate cycle (Calvin cycle) (module M00165, partly present)]
1. CO2 + D-Ribulose 1,5-bisphosphate <=> 3-Phospho-D-glycerate. Reaction R00024. No gene is listed for this step.
2. 3-Phospho-D-glycerate <=> 3-Phospho-D-glyceroyl phosphate. ATP + 3-Phospho-D-glycerate <=> ADP + 3-Phospho-D-glyceroyl phosphate (R01512, EC 2.7.2.3). Catalysed by phosphoglycerate kinase: Sulba_0467.
3. 3-Phospho-D-glyceroyl phosphate <=> D-Glyceraldehyde 3-phosphate. D-Glyceraldehyde 3-phosphate + Orthophosphate + NAD+ <=> 3-Phospho-D-glyceroyl phosphate + NADH + H+ (R01061, EC 1.2.1.12). Catalysed by glyceraldehyde 3-phosphate dehydrogenase (phosphorylating): Sulba_0466.
4. D-Glyceraldehyde 3-phosphate <=> Glycerone phosphate (R01015, EC 5.3.1.1). Catalysed by triosephosphate isomerase (TIM): Sulba_0468.
5. D-Glyceraldehyde 3-phosphate + Glycerone phosphate <=> D-Fructose 1,6-bisphosphate. D-Fructose 1,6-bisphosphate <=> Glycerone phosphate + D-Glyceraldehyde 3-phosphate (R01068, EC 4.1.2.13). Catalysed by fructose-bisphosphate aldolase, class II: Sulba_1401.
6. D-Fructose 1,6-bisphosphate <=> D-Fructose 6-phosphate. D-Fructose 1,6-bisphosphate + H2O <=> D-Fructose 6-phosphate + Orthophosphate (R00762, EC 3.1.3.11). Catalysed by fructose-1,6-bisphosphatase I: Sulba_0729.
7. D-Fructose 6-phosphate + D-Glyceraldehyde 3-phosphate <=> D-Erythrose 4-phosphate + D-Xylulose 5-phosphate. Reaction R01067 (Sulba_2048), as in step 1 of module M00007.
8. D-Erythrose 4-phosphate + Glycerone phosphate <=> Sedoheptulose 1,7-bisphosphate. Sedoheptulose 1,7-bisphosphate <=> Glycerone phosphate + D-Erythrose 4-phosphate (R01829, EC 4.1.2.13). Catalysed by fructose-bisphosphate aldolase, class II: Sulba_1401.
9. From the product of step 7: D-Erythrose 4-phosphate + D-Fructose 6-phosphate <=> Sedoheptulose 7-phosphate + D-Glyceraldehyde 3-phosphate. Reaction R08575 (Sulba_0227), as in step 2 of module M00007.
10. From the product of step 8: Sedoheptulose 1,7-bisphosphate <=> Sedoheptulose 7-phosphate. Reaction R01845. No gene is listed for this step.
11. Sedoheptulose 7-phosphate + D-Glyceraldehyde 3-phosphate <=> D-Ribose 5-phosphate + D-Xylulose 5-phosphate. Reaction R01641 (Sulba_2048), as in step 3 of module M00007.
12. D-Ribose 5-phosphate <=> D-Ribulose 5-phosphate. Reaction R01056 (Sulba_0893), as in step 5 of module M00007.
13. From the product of step 11: D-Xylulose 5-phosphate <=> D-Ribulose 5-phosphate. Reaction R01529 (Sulba_1674), as in step 4 of module M00007.
14. D-Ribulose 5-phosphate <=> D-Ribulose 1,5-bisphosphate. Reaction R01523. No gene is listed for this step.

[Pentose phosphate pathway (Pentose phosphate cycle) (module M00004, partly present)]
1. beta-D-Glucose 6-phosphate <=> D-Glucono-1,5-lactone 6-phosphate. Reaction R02736 or R10907. No gene is listed for this step.
2. D-Glucono-1,5-lactone 6-phosphate <=> 6-Phospho-D-gluconate. Reaction R02035. No gene is listed for this step.
3. 6-Phospho-D-gluconate <=> D-Ribulose 5-phosphate. Reaction R01528 or R10221. No gene is listed for this step.
4. D-Ribulose 5-phosphate <=> D-Xylulose 5-phosphate. Reaction R01529 (Sulba_1674), as in step 4 of module M00007.
5. From the product of step 3: D-Ribulose 5-phosphate <=> D-Ribose 5-phosphate. Reaction R01056 (Sulba_0893), as in step 5 of module M00007.
6. D-Ribose 5-phosphate + D-Xylulose 5-phosphate <=> Sedoheptulose 7-phosphate + D-Glyceraldehyde 3-phosphate. Reaction R01641 (Sulba_2048), as in step 3 of module M00007.
7. Sedoheptulose 7-phosphate + D-Glyceraldehyde 3-phosphate <=> D-Erythrose 4-phosphate + D-Fructose 6-phosphate. Reaction R08575 (Sulba_0227), as in step 2 of module M00007.
8. D-Erythrose 4-phosphate + D-Xylulose 5-phosphate <=> D-Fructose 6-phosphate + D-Glyceraldehyde 3-phosphate. Reaction R01067 (Sulba_2048), as in step 1 of module M00007.
9. D-Fructose 6-phosphate <=> alpha-D-Glucose 6-phosphate. alpha-D-Glucose 6-phosphate <=> D-Fructose 6-phosphate (R13199, EC 5.3.1.9). Catalysed by glucose-6-phosphate isomerase: Sulba_1142.
10. alpha-D-Glucose 6-phosphate <=> beta-D-Glucose 6-phosphate (R02739, EC 5.3.1.9). Catalysed by glucose-6-phosphate isomerase: Sulba_1142.

[Assimilatory sulfate reduction, sulfate => H2S (module M00176, partly present)]
1. Sulfate <=> Adenylyl sulfate. ATP + Sulfate <=> Diphosphate + Adenylyl sulfate (R00529, EC 2.7.7.4). Catalysed by sulfate adenylyltransferase subunit 1: Sulba_2390; sulfate adenylyltransferase subunit 2: Sulba_2389; sulfate adenylyltransferase: Sulba_1787.
2. Adenylyl sulfate <=> 3'-Phosphoadenylyl sulfate. Reaction R00509. No gene is listed for this step.
3. 3'-Phosphoadenylyl sulfate <=> Sulfite. Thioredoxin + 3'-Phosphoadenylyl sulfate <=> Thioredoxin disulfide + Sulfite + Adenosine 3',5'-bisphosphate (R02021, EC 1.8.4.8). Catalysed by phosphoadenosine phosphosulfate reductase: Sulba_2388.
4. Sulfite <=> Hydrogen sulfide. Hydrogen sulfide + 6 Oxidized ferredoxin + 3 H2O <=> Sulfite + 6 Reduced ferredoxin + 6 H+ (R00859, EC 1.8.7.1). Catalysed by sulfite reductase (ferredoxin): Sulba_2394.

[Further reactions]
  Acetyl-CoA <=> Malonyl-CoA. ATP + Acetyl-CoA + HCO3- <=> ADP + Orthophosphate + Malonyl-CoA (R00742, EC 6.4.1.2). Catalysed by acetyl-CoA carboxylase, biotin carboxylase subunit: Sulba_2433; acetyl-CoA carboxylase carboxyl transferase subunit alpha: Sulba_1928; acetyl-CoA carboxylase carboxyl transferase subunit beta: Sulba_0588; acetyl-CoA carboxylase biotin carboxyl carrier protein: Sulba_2434.
  2-Hydroxymuconate <=> gamma-Oxalocrotonate (R03966, EC 5.3.2.6). Catalysed by 4-oxalocrotonate tautomerase: Sulba_1126.
  2-Hydroxy-5-methyl-cis,cis-muconate <=> 2-Oxo-5-methyl-cis-muconate (R05389, EC 5.3.2.6). Catalysed by 4-oxalocrotonate tautomerase: Sulba_1126.
  Oxaloacetate + Acetyl-CoA <=> Citrate. Citrate + CoA <=> Acetyl-CoA + H2O + Oxaloacetate (R00351, EC 2.3.3.1). Catalysed by citrate synthase: Sulba_2470.
  Isocitrate <=> Oxalosuccinate. Isocitrate + NADP+ <=> Oxalosuccinate + NADPH + H+ (R01899, EC 1.1.1.42). Catalysed by isocitrate dehydrogenase: Sulba_1163.
  Oxalosuccinate <=> 2-Oxoglutarate. Oxalosuccinate <=> 2-Oxoglutarate + CO2 (R00268, EC 1.1.1.42). Catalysed by isocitrate dehydrogenase: Sulba_1163.
  2-Oxoglutarate <=> L-Glutamate. L-Glutamate + NADP+ + H2O <=> 2-Oxoglutarate + Ammonia + NADPH + H+ (R00248, EC 1.4.1.13, 1.4.1.4). Catalysed by glutamate dehydrogenase (NADP+): Sulba_2425; glutamate synthase (NADPH) large chain: Sulba_0585; glutamate synthase (NADPH) small chain: Sulba_0586, Sulba_1055, Sulba_1312.
  5-Aminopentanoate <=> 5-Oxopentanoate. 5-Aminopentanoate + 2-Oxoglutarate <=> 5-Oxopentanoate + L-Glutamate (R02274, EC 2.6.1.48). Catalysed by 4-aminobutyrate aminotransferase / (S)-3-amino-2-methylpropionate transaminase / 5-aminovalerate transaminase: Sulba_1183.
  Glycine <=> L-Serine. 5,10-Methylenetetrahydrofolate + Glycine + H2O <=> Tetrahydrofolate + L-Serine (R00945, EC 2.1.2.1). Catalysed by glycine hydroxymethyltransferase: Sulba_0633.
  D-Glycerate <=> 2-Phospho-D-glycerate. D-Glycerate + ATP <=> 2-Phospho-D-glycerate + ADP (R08572, EC 2.7.1.165). Catalysed by glycerate 2-kinase: Sulba_2514.
  2-Phospho-D-glycerate <=> Phosphoenolpyruvate. 2-Phospho-D-glycerate <=> Phosphoenolpyruvate + H2O (R00658, EC 4.2.1.11). Catalysed by enolase 1/2/3: Sulba_2473.
  CO2 <=> Formylmethanofuran. Formylmethanofuran + 2 Oxidized ferredoxin + H2O <=> Methanofuran + 2 Reduced ferredoxin + CO2 + 2 H+ (R03015, EC 1.2.7.12). Catalysed by formylmethanofuran dehydrogenase subunit E: Sulba_2209.
  Acetate <=> Acetyl-CoA. ATP + Acetate + CoA <=> AMP + Diphosphate + Acetyl-CoA (R00235, EC 6.2.1.1). Catalysed by acetyl-CoA synthetase: Sulba_1641.
  10-Formyltetrahydrofolate <=> 5,10-Methenyltetrahydrofolate. 5,10-Methenyltetrahydrofolate + H2O <=> 10-Formyltetrahydrofolate + H+ (R01655, EC 3.5.4.9). Catalysed by methylenetetrahydrofolate dehydrogenase (NADP+) / methenyltetrahydrofolate cyclohydrolase: Sulba_0896.
  5,10-Methenyltetrahydrofolate <=> 5,10-Methylenetetrahydrofolate. 5,10-Methylenetetrahydrofolate + NADP+ <=> 5,10-Methenyltetrahydrofolate + NADPH (R01220, EC 1.5.1.5). Catalysed by methylenetetrahydrofolate dehydrogenase (NADP+) / methenyltetrahydrofolate cyclohydrolase: Sulba_0896.
  (2R)-3-Sulfolactate <=> 3-Sulfopyruvate. (2R)-3-Sulfolactate + NAD+ <=> 3-Sulfopyruvate + NADH + H+ (R07136, EC 1.1.1.37). Catalysed by malate dehydrogenase: Sulba_1164.
  D-Glyceraldehyde <=> D-Glycerate. D-Glyceraldehyde + H2O + Oxidized ferredoxin <=> D-Glycerate + H+ + Reduced ferredoxin (R08571, EC 1.2.7.5). Catalysed by aldehyde:ferredoxin oxidoreductase: Sulba_1777.
  L-Aspartate <=> 4-Phospho-L-aspartate. ATP + L-Aspartate <=> ADP + 4-Phospho-L-aspartate (R00480, EC 2.7.2.4). Catalysed by aspartate kinase: Sulba_1439.
  4-Phospho-L-aspartate <=> L-Aspartate 4-semialdehyde. L-Aspartate 4-semialdehyde + Orthophosphate + NADP+ <=> 4-Phospho-L-aspartate + NADPH + H+ (R02291, EC 1.2.1.11). Catalysed by aspartate-semialdehyde dehydrogenase: Sulba_0338.
  Oxaloacetate <=> Phosphoenolpyruvate. ATP + Oxaloacetate <=> ADP + Phosphoenolpyruvate + CO2 (R00341, EC 4.1.1.49). Catalysed by phosphoenolpyruvate carboxykinase (ATP): Sulba_0661.
  (S)-Malate <=> Pyruvate + CO2. (S)-Malate + NADP+ <=> Pyruvate + CO2 + NADPH + H+ (R00216, EC 1.1.1.40). Catalysed by malate dehydrogenase (oxaloacetate-decarboxylating)(NADP+): Sulba_2430.
  Thiosulfate <=> Tetrathionate. 2 Thiosulfate + 2 Ferricytochrome c <=> Tetrathionate + 2 Ferrocytochrome c (R00029, EC 1.8.2.2). Catalysed by thiosulfate dehydrogenase: Sulba_0276.
  (Z)-But-2-ene-1,2,3-tricarboxylate <=> (2S,3R)-3-Hydroxybutane-1,2,3-tricarboxylate. (2S,3R)-3-Hydroxybutane-1,2,3-tricarboxylate <=> (Z)-But-2-ene-1,2,3-tricarboxylate + H2O (R04425, EC 4.2.1.99). Catalysed by aconitate hydratase 2 / 2-methylisocitrate dehydratase: Sulba_1269.
  (S)-Malate <=> Oxaloacetate. (S)-Malate + Quinone <=> Oxaloacetate + Hydroquinone (R00361, EC 1.1.5.4). Catalysed by malate dehydrogenase (quinone): Sulba_0552.
  Acetaldehyde <=> Acetate. Acetaldehyde + NADP+ + H2O <=> Acetate + NADPH + H+ (R00711, EC 1.2.1.-). Catalysed by aldehyde dehydrogenase: Sulba_0330.
  Acetylene <=> Ethylene. Acetylene + Reduced ferredoxin + 2 H+ + ATP + H2O <=> Ethylene + Oxidized ferredoxin + ADP + Orthophosphate (R05496, EC 1.18.6.1). Catalysed by nitrogenase molybdenum-iron protein alpha chain: Sulba_1039; nitrogenase iron protein NifH: Sulba_1037; nitrogenase molybdenum-iron protein beta chain: Sulba_1040.
  Glycolate <=> Glyoxylate. Glycolate + Oxygen <=> Glyoxylate + Hydrogen peroxide (R00475, EC 1.1.3.15). Catalysed by glycolate dehydrogenase FAD-linked subunit: Sulba_1659; glycolate dehydrogenase iron-sulfur subunit: Sulba_0430.
  Glycolate <=> Glyoxylate. Glycolate + Acceptor <=> Glyoxylate + Reduced acceptor (R00476, EC 1.1.99.14). Catalysed by glycolate dehydrogenase FAD-linked subunit: Sulba_1659; glycolate dehydrogenase iron-sulfur subunit: Sulba_0430.
  Pyruvate <=> Phosphoenolpyruvate. ATP + Pyruvate <=> ADP + Phosphoenolpyruvate (R00200, EC 2.7.1.40). Catalysed by pyruvate kinase: Sulba_0557.
  Phosphonoacetaldehyde <=> Acetaldehyde. Phosphonoacetaldehyde + H2O <=> Acetaldehyde + Orthophosphate (R00747, EC 3.11.1.1). Catalysed by phosphonoacetaldehyde hydrolase: Sulba_1979.
  L-Glutamate <=> L-Glutamine. 2 L-Glutamate + NADP+ <=> L-Glutamine + 2-Oxoglutarate + NADPH + H+ (R00114, EC 1.4.1.13). Catalysed by glutamate synthase (NADPH) large chain: Sulba_0585; glutamate synthase (NADPH) small chain: Sulba_0586, Sulba_1055, Sulba_1312.
  4-Aminobutanoate <=> Succinate semialdehyde. 4-Aminobutanoate + 2-Oxoglutarate <=> Succinate semialdehyde + L-Glutamate (R01648, EC 2.6.1.19). Catalysed by 4-aminobutyrate aminotransferase / (S)-3-amino-2-methylpropionate transaminase / 5-aminovalerate transaminase: Sulba_1183.
  L-Glutamate <=> L-Glutamyl-tRNA(Glu). tRNA(Glu) + L-Glutamate + ATP <=> L-Glutamyl-tRNA(Glu) + Diphosphate + AMP (R05578, EC 6.1.1.17). Catalysed by glutamyl-tRNA synthetase: Sulba_0734, Sulba_2431.
  L-Glutamyl-tRNA(Glu) <=> (S)-4-Amino-5-oxopentanoate. L-Glutamyl-tRNA(Glu) + NADPH + H+ <=> (S)-4-Amino-5-oxopentanoate + tRNA(Glu) + NADP+ (R04109, EC 1.2.1.70). Catalysed by glutamyl-tRNA reductase: Sulba_1387.
  (S)-4-Amino-5-oxopentanoate <=> 5-Aminolevulinate. 5-Aminolevulinate <=> (S)-4-Amino-5-oxopentanoate (R02272, EC 5.4.3.8). Catalysed by glutamate-1-semialdehyde 2,1-aminomutase: Sulba_0904.
  5-Aminolevulinate <=> Porphobilinogen. 2 5-Aminolevulinate <=> Porphobilinogen + 2 H2O (R00036, EC 4.2.1.24). Catalysed by porphobilinogen synthase: Sulba_0426.
  Porphobilinogen <=> Hydroxymethylbilane. 4 Porphobilinogen + H2O <=> Hydroxymethylbilane + 4 Ammonia (R00084, EC 2.5.1.61). Catalysed by hydroxymethylbilane synthase: Sulba_1383.
  Hydroxymethylbilane <=> Uroporphyrinogen III. Hydroxymethylbilane <=> Uroporphyrinogen III + H2O (R03165, EC 4.2.1.75). Catalysed by uroporphyrinogen-III synthase: Sulba_0650.
  Uroporphyrinogen III <=> Precorrin 2. 2 S-Adenosyl-L-methionine + Uroporphyrinogen III <=> 2 S-Adenosyl-L-homocysteine + Precorrin 2 (R03194, EC 2.1.1.107). Catalysed by uroporphyrin-III C-methyltransferase / precorrin-2 dehydrogenase / sirohydrochlorin ferrochelatase: Sulba_2395.
  Precorrin 2 <=> Sirohydrochlorin. Precorrin 2 + NAD+ <=> Sirohydrochlorin + NADH + H+ (R03947, EC 1.3.1.76). Catalysed by uroporphyrin-III C-methyltransferase / precorrin-2 dehydrogenase / sirohydrochlorin ferrochelatase: Sulba_2395.
  3-Phospho-D-glycerate <=> 3-Phosphonooxypyruvate. 3-Phospho-D-glycerate + NAD+ <=> 3-Phosphonooxypyruvate + NADH + H+ (R01513, EC 1.1.1.95). Catalysed by D-3-phosphoglycerate dehydrogenase / 2-oxoglutarate reductase: Sulba_0670.
  D-Fructose 6-phosphate <=> D-Erythrose 4-phosphate. D-Fructose 6-phosphate + Orthophosphate <=> Acetyl phosphate + D-Erythrose 4-phosphate + H2O (R00761, EC 4.1.2.22). Catalysed by xylulose-5-phosphate/fructose-6-phosphate phosphoketolase: Sulba_1196.
  D-Ribose 5-phosphate <=> 5-Phospho-alpha-D-ribose 1-diphosphate. ATP + D-Ribose 5-phosphate <=> AMP + 5-Phospho-alpha-D-ribose 1-diphosphate (R01049, EC 2.7.6.1). Catalysed by ribose-phosphate pyrophosphokinase: Sulba_0327.
  Glutaconyl-1-CoA <=> Crotonoyl-CoA. Glutaconyl-1-CoA <=> Crotonoyl-CoA + CO2 (R03028, EC 1.3.8.6, 7.2.4.5). Catalysed by carboxybiotin decarboxylase: Sulba_0660.
  D-Lysine <=> 6-Amino-2-oxohexanoate. D-Lysine + 2-Oxo acid <=> 6-Amino-2-oxohexanoate + D-Amino acid (R02851, EC 2.6.1.21). Catalysed by D-alanine transaminase: Sulba_1030.
  L-Serine <=> O-Acetyl-L-serine. L-Serine + Acetyl-CoA <=> O-Acetyl-L-serine + CoA (R00586, EC 2.3.1.30). Catalysed by serine O-acetyltransferase: Sulba_1314.
  Hydrogen sulfide + O-Acetyl-L-serine <=> Acetate + L-Cysteine. O-Acetyl-L-serine + Hydrogen sulfide <=> L-Cysteine + Acetate (R00897, EC 2.5.1.47). Catalysed by cysteine synthase: Sulba_1393.
  L-Serine <=> 5,10-Methylenetetrahydromethanopterin. L-Serine + 5,6,7,8-Tetrahydromethanopterin <=> 5,10-Methylenetetrahydromethanopterin + Glycine + H2O (R09099, EC 2.1.2.1). Catalysed by glycine hydroxymethyltransferase: Sulba_0633.
  2-Phospho-D-glycerate <=> 3-Phospho-D-glycerate (R01518, EC 5.4.2.12). Catalysed by 2,3-bisphosphoglycerate-independent phosphoglycerate mutase: Sulba_1932.
  alpha-D-Glucose 6-phosphate <=> beta-D-Fructose 6-phosphate (R02740, EC 5.3.1.9). Catalysed by glucose-6-phosphate isomerase: Sulba_1142.
  4-Hydroxybenzoate <=> Phenol. 4-Hydroxybenzoate <=> Phenol + CO2 (R01238, EC 4.1.1.61). Catalysed by flavin prenyltransferase: Sulba_1319.
  Formate <=> CO2. Formate + NAD+ <=> H+ + CO2 + NADH (R00519, EC 1.17.1.9). Catalysed by formate dehydrogenase major subunit: Sulba_0053, Sulba_0859, Sulba_0860, Sulba_2203, Sulba_2216, Sulba_2217; formate dehydrogenase iron-sulfur subunit: Sulba_0861, Sulba_2202, Sulba_2215; formate dehydrogenase subunit gamma: Sulba_0862, Sulba_2201, Sulba_2214.
  Formylmethanofuran <=> Formate. Formylmethanofuran + H2O <=> Formate + Methanofuran (R08060, EC 1.2.7.12). Catalysed by formylmethanofuran dehydrogenase subunit E: Sulba_2209.
  L-Aspartate 4-semialdehyde <=> (2S,4S)-4-Hydroxy-2,3,4,5-tetrahydrodipicolinate. L-Aspartate 4-semialdehyde + Pyruvate <=> (2S,4S)-4-Hydroxy-2,3,4,5-tetrahydrodipicolinate + H2O (R10147, EC 4.3.3.7). Catalysed by 4-hydroxy-tetrahydrodipicolinate synthase: Sulba_1206.
  Ammonia <=> L-Glutamine. ATP + L-Glutamate + Ammonia <=> ADP + Orthophosphate + L-Glutamine (R00253, EC 6.3.1.2). Catalysed by glutamine synthetase: Sulba_1728.
  Dimethyl sulfide <=> Dimethyl sulfoxide. Dimethyl sulfide + Menaquinone + H2O <=> Dimethyl sulfoxide + Menaquinol (R09501, EC 1.8.5.3). Catalysed by anaerobic dimethyl sulfoxide reductase subunit B: Sulba_0899.
  Acrylic acid <=> Propanoate (R13556, EC 1.3.-.-). Catalysed by acrylate reductase flavoprotein subunit: Sulba_2226.
  3'-Phosphoadenylyl sulfate <=> Adenylyl sulfate. 3'-Phosphoadenylyl sulfate + H2O <=> Adenylyl sulfate + Orthophosphate (R00508, EC 3.1.3.7). Catalysed by bifunctional oligoribonuclease and PAP phosphatase NrnA: Sulba_0259.
  Hydrogen sulfide <=> Polysulfide. n Hydrogen sulfide + n Quinone <=> Polysulfide + n Hydroquinone (R10152, EC 1.8.5.4). Catalysed by sulfide:quinone oxidoreductase: Sulba_1305.
  Nitrogen <=> Ammonia. 16 ATP + Nitrogen + 8 Reduced ferredoxin + 8 H+ + 16 H2O <=> 16 Orthophosphate + 16 ADP + 8 Oxidized ferredoxin + 2 Ammonia + Hydrogen (R05185, EC 1.18.6.1). Catalysed by nitrogenase molybdenum-iron protein alpha chain: Sulba_1039; nitrogenase iron protein NifH: Sulba_1037; nitrogenase molybdenum-iron protein beta chain: Sulba_1040.
  Thiosulfate <=> Hydrogen sulfide. Thiosulfate + Menaquinol <=> Sulfite + Hydrogen sulfide + Menaquinone (R10149, EC 1.8.5.5). Catalysed by thiosulfate reductase / polysulfide reductase chain A: Sulba_0281, Sulba_0285, Sulba_2546.
  D-Glucose 1-phosphate <=> UDP-glucose. UTP + D-Glucose 1-phosphate <=> Diphosphate + UDP-glucose (R00289, EC 2.7.7.9). Catalysed by UTP--glucose-1-phosphate uridylyltransferase: Sulba_0062.
  UDP-glucose <=> UDP-glucuronate. UDP-glucose + H2O + 2 NAD+ <=> UDP-glucuronate + 2 NADH + 2 H+ (R00286, EC 1.1.1.22). Catalysed by UDPglucose 6-dehydrogenase: Sulba_1880.
  O-Phospho-L-serine <=> L-Serine. O-Phospho-L-serine + H2O <=> L-Serine + Orthophosphate (R00582, EC 3.1.3.3). Catalysed by phosphoserine phosphatase: Sulba_0226.
  D-Fructose 1-phosphate <=> Glycerone phosphate. D-Fructose 1-phosphate <=> Glycerone phosphate + D-Glyceraldehyde (R02568, EC 4.1.2.13). Catalysed by fructose-bisphosphate aldolase, class II: Sulba_1401.
  D-Glucose 1-phosphate <=> alpha-D-Glucose 6-phosphate (R00959, EC 5.4.2.2). Catalysed by phosphomannomutase / phosphoglucomutase: Sulba_1885.
  Benzoyl phosphate <=> Benzoate. Benzoyl phosphate + H2O <=> Benzoate + Orthophosphate (R01421, EC 3.6.1.7). Catalysed by acylphosphatase: Sulba_1217.
  L-Homoserine <=> O-Phospho-L-homoserine. ATP + L-Homoserine <=> ADP + O-Phospho-L-homoserine (R01771, EC 2.7.1.39). Catalysed by homoserine kinase: Sulba_0264; homoserine kinase type II: Sulba_2133.
  O-Phospho-L-homoserine <=> L-Threonine. O-Phospho-L-homoserine + H2O <=> L-Threonine + Orthophosphate (R01466, EC 4.2.3.1). Catalysed by threonine synthase: Sulba_1414.
  L-Homoserine <=> L-Aspartate 4-semialdehyde. L-Homoserine + NAD+ <=> L-Aspartate 4-semialdehyde + NADH + H+ (R01773, EC 1.1.1.3). Catalysed by homoserine dehydrogenase: Sulba_0187.
  L-Homoserine <=> L-Aspartate 4-semialdehyde. L-Homoserine + NADP+ <=> L-Aspartate 4-semialdehyde + NADPH + H+ (R01775, EC 1.1.1.3). Catalysed by homoserine dehydrogenase: Sulba_0187.
  L-Homoserine <=> O-Succinyl-L-homoserine. Succinyl-CoA + L-Homoserine <=> CoA + O-Succinyl-L-homoserine (R01777, EC 2.3.1.46). Catalysed by homoserine O-acetyltransferase/O-succinyltransferase: Sulba_0542.
  (S)-Lactate <=> Pyruvate. (S)-Lactate + NAD+ <=> Pyruvate + NADH + H+ (R00703, EC 1.1.1.27). Catalysed by L-lactate dehydrogenase: Sulba_0350.
  N-Succinyl-LL-2,6-diaminoheptanedioate <=> LL-2,6-Diaminoheptanedioate. N-Succinyl-LL-2,6-diaminoheptanedioate + H2O <=> Succinate + LL-2,6-Diaminoheptanedioate (R02734, EC 3.5.1.18). Catalysed by succinyl-diaminopimelate desuccinylase: Sulba_0550.
  LL-2,6-Diaminoheptanedioate <=> meso-2,6-Diaminoheptanedioate (R02735, EC 5.1.1.7). Catalysed by diaminopimelate epimerase: Sulba_0090.
  meso-2,6-Diaminoheptanedioate <=> L-Lysine. meso-2,6-Diaminoheptanedioate <=> L-Lysine + CO2 (R00451, EC 4.1.1.20). Catalysed by diaminopimelate decarboxylase: Sulba_0232.
  D-Allose 6-phosphate <=> D-Allulose 6-phosphate (R09030, EC 5.3.1.6). Catalysed by ribose 5-phosphate isomerase B: Sulba_0893.
  2-Aminoethylphosphonate <=> Phosphonoacetaldehyde. 2-Aminoethylphosphonate + Pyruvate <=> Phosphonoacetaldehyde + L-Alanine (R04152, EC 2.6.1.37). Catalysed by 2-aminoethylphosphonate-pyruvate transaminase: Sulba_1978.
  2,3,4,5-Tetrahydrodipicolinate <=> (2S,4S)-4-Hydroxy-2,3,4,5-tetrahydrodipicolinate. 2,3,4,5-Tetrahydrodipicolinate + NAD+ + H2O <=> (2S,4S)-4-Hydroxy-2,3,4,5-tetrahydrodipicolinate + NADH + H+ (R04198, EC 1.17.1.8). Catalysed by 4-hydroxy-tetrahydrodipicolinate reductase: Sulba_0191.
  2,3,4,5-Tetrahydrodipicolinate <=> (2S,4S)-4-Hydroxy-2,3,4,5-tetrahydrodipicolinate. 2,3,4,5-Tetrahydrodipicolinate + NADP+ + H2O <=> (2S,4S)-4-Hydroxy-2,3,4,5-tetrahydrodipicolinate + NADPH + H+ (R04199, EC 1.17.1.8). Catalysed by 4-hydroxy-tetrahydrodipicolinate reductase: Sulba_0191.
  2,3,4,5-Tetrahydrodipicolinate <=> N-Succinyl-2-L-amino-6-oxoheptanedioate. Succinyl-CoA + 2,3,4,5-Tetrahydrodipicolinate + H2O <=> CoA + N-Succinyl-2-L-amino-6-oxoheptanedioate (R04365, EC 2.3.1.117). Catalysed by 2,3,4,5-tetrahydropyridine-2,6-dicarboxylate N-succinyltransferase: Sulba_1783.
  N-Succinyl-LL-2,6-diaminoheptanedioate <=> N-Succinyl-2-L-amino-6-oxoheptanedioate. N-Succinyl-LL-2,6-diaminoheptanedioate + 2-Oxoglutarate <=> N-Succinyl-2-L-amino-6-oxoheptanedioate + L-Glutamate (R04475, EC 2.6.1.17). Catalysed by acetylornithine/N-succinyldiaminopimelate aminotransferase: Sulba_0932.
  Phenylacetonitrile <=> Phenylacetic acid. Phenylacetonitrile + 2 H2O <=> Phenylacetic acid + Ammonia (R07855, EC 3.5.5.1). Catalysed by nitrilase: Sulba_0544.
  Benzonitrile <=> Benzoate. Benzonitrile + 2 H2O <=> Benzoate + Ammonia (R05591, EC 3.5.5.1). Catalysed by nitrilase: Sulba_0544.

[Modules complete in this genome]
  Pentose phosphate pathway, non-oxidative phase, fructose-6P => ribose-5P (M00007)
  Dissimilatory nitrate reduction, nitrate => ammonia (M00530)
  Phosphate acetyltransferase-acetate kinase pathway, acetyl-CoA => acetate (M00579)
  Nitrogen fixation, nitrogen => ammonia (M00175)

[Related pathways]
  Glycolysis / Gluconeogenesis; Citrate cycle (TCA cycle); Pentose phosphate pathway; Fructose and mannose metabolism; Ascorbate and aldarate metabolism; Purine metabolism; Glycine, serine and threonine metabolism; Lysine biosynthesis; Lysine degradation; Tyrosine metabolism; Phenylalanine metabolism; Benzoate degradation; Phosphonate and phosphinate metabolism; Inositol phosphate metabolism; Pyruvate metabolism; Aminobenzoate degradation; Glyoxylate and dicarboxylate metabolism; Methane metabolism; Carbon fixation by Calvin cycle; Other carbon fixation pathways; Vitamin B6 metabolism; Nicotinate and nicotinamide metabolism; Nitrogen metabolism; Sulfur metabolism
